Cardiolipin Biosynthesis CL(i-12:0/a-17:0/i-21:0/i-13:0) (SMP0050367, PW051275)

Organism: Homo sapiens
Category: Disease

Description
Cardiolipin (CL) is an important component of the inner mitochondrial membrane where it constitutes about 20% of the total lipid composition. It is essential for the optimal function of numerous enzymes that are involved in mitochondrial energy metabolism. (Wikipedia) Cardiolipin biosynthesis occurs mainly in the mitochondria, but there also exists an alternative synthesis route for CDP-diacylglycerol that takes place in the endoplasmic reticulum. This second route may supplement this pathway. All membrane-localized enzymes are coloured dark green in the image. First, dihydroxyacetone phosphate (or glycerone phosphate) from glycolysis is used by the cytosolic enzyme glycerol-3-phosphate dehydrogenase [NAD(+)] to synthesize sn-glycerol 3-phosphate. Second, the mitochondrial outer membrane enzyme glycerol-3-phosphate acyltransferase esterifies an acyl-group to the sn-1 position of sn-glycerol 3-phosphate to form 1-acyl-sn-glycerol 3-phosphate (lysophosphatidic acid or LPA). Third, the enzyme 1-acyl-sn-glycerol-3-phosphate acyltransferase converts LPA into phosphatidic acid (PA or 1,2-diacyl-sn-glycerol 3-phosphate) by esterifying an acyl-group to the sn-2 position of the glycerol backbone. PA is then transferred to the inner mitochondrial membrane to continue cardiolipin synthesis. Fourth, magnesium-dependent phosphatidate cytidylyltransferase catalyzes the conversion of PA into CDP-diacylglycerol. Fifth, CDP-diacylglycerol--glycerol-3-phosphate 3-phosphatidyltransferase synthesizes phosphatidylglycerophosphate (PGP). Sixth, phosphatidylglycerophosphatase and protein-tyrosine phosphatase dephosphorylates PGP to form phosphatidylglycerol (PG). Last, cardiolipin synthase catalyzes the synthesis of cardiolipin by transferring a phosphatidyl group from a second CDP-diacylglycerol to PG. It requires a divalent metal cation cofactor. Newly synthesized cardiolipins undergo remodeling, a process carried out by the enzyme tafazzin. A mutated tafazzin gene disrupts this post-synthetic remodeling and causes Barth syndrome (BTHS), an X-linked human disease (PMID: 16973164). BTHS patients seem to lack acyl specificity and consequently, many potential cardiolipin species can exist (PMID: 16226238).

Reactions
1. NADH + Dihydroxyacetone phosphate + Hydrogen Ion => NAD + Glycerol 3-phosphate; enzyme: Glycerol-3-phosphate dehydrogenase [NAD(+)], cytoplasmic (GPD1)
2. Isododecanoyl-CoA + Glycerol 3-phosphate => Coenzyme A + LPA(i-12:0/0:0); enzyme: Glycerol-3-phosphate acyltransferase 1, mitochondrial (GPAM)
3. LPA(i-12:0/0:0) + Anteisoheptadecanoyl-CoA => Coenzyme A + PA(i-12:0/a-17:0); enzyme: 1-acyl-sn-glycerol-3-phosphate acyltransferase epsilon (AGPAT5)
4. Cytidine triphosphate + PA(i-12:0/a-17:0) => CDP-DG(i-12:0/a-17:0) + Pyrophosphate; enzyme: Phosphatidate cytidylyltransferase 2 (CDS2); EC 2.7.7.41
5. CDP-DG(i-12:0/a-17:0) + Glycerol 3-phosphate => Cytidine monophosphate + PGP(i-12:0/a-17:0); enzyme: CDP-diacylglycerol--glycerol-3-phosphate 3-phosphatidyltransferase, mitochondrial (PGS1); EC 2.7.8.5
6. Water + PGP(i-12:0/a-17:0) => Phosphate + PG(i-12:0/a-17:0); enzyme: Phosphatidylglycerophosphatase and protein-tyrosine phosphatase 1 (PTPMT1)
7. CDP-DG(i-21:0/i-13:0) + PG(i-12:0/a-17:0) => Cytidine monophosphate + CL(i-12:0/a-17:0/i-21:0/i-13:0); enzyme: Cardiolipin synthase (CRLS1)

Linked pathways
Glycolysis via Dihydroxyacetone phosphate

Proteins
Phosphatidate cytidylyltransferase 2 (CDS2, O95674); Cardiolipin synthase (CRLS1, Q9UJA2); CDP-diacylglycerol--glycerol-3-phosphate 3-phosphatidyltransferase, mitochondrial (PGS1, Q32NB8); Glycerol-3-phosphate acyltransferase 1, mitochondrial (GPAM, Q9HCL2); Glycerol-3-phosphate dehydrogenase [NAD(+)], cytoplasmic (GPD1, P21695); Phosphatidylglycerophosphatase and protein-tyrosine phosphatase 1 (PTPMT1, Q8WUK0); 1-acyl-sn-glycerol-3-phosphate acyltransferase epsilon (AGPAT5, Q9NUQ2)

Metabolites
Anteisoheptadecanoyl-CoA; CDP-DG(i-12:0/a-17:0); CDP-DG(i-21:0/i-13:0); CL(i-12:0/a-17:0/i-21:0/i-13:0); Coenzyme A; Cytidine monophosphate; Cytidine triphosphate; Dihydroxyacetone phosphate; Glycerol 3-phosphate; Hydrogen Ion; Isododecanoyl-CoA; LPA(i-12:0/0:0); NAD; NADH; PA(i-12:0/a-17:0); PG(i-12:0/a-17:0); PGP(i-12:0/a-17:0); Phosphate; Pyrophosphate; Water

References
PMID 16678169, PMID 21173190, PMID 22409430, PMID 18238778, PMID 16460752, PMID 24549054, PMID 7772607, PMID 14702039, PMID 17974005